# Biosynthesis of amino acids - Ostrinia furnacalis (Asian corn borer)
KEGG pathway ofu01230
Organism: Ostrinia furnacalis (Asian corn borer) (Eukaryotes > Animals > Insects > Lepidoptera)
Projected from a reference pathway through KEGG orthologs, so not all of it need apply to this organism.
Class: Pathway map

## Glycolysis, core module involving three-carbon compounds (module M00002, complete in this genome)
1. Glycerone phosphate <=> D-Glyceraldehyde 3-phosphate. D-Glyceraldehyde 3-phosphate <=> Glycerone phosphate (R01015, EC 5.3.1.1). Catalysed by triosephosphate isomerase (TIM): Tpi (114360353).
2. D-Glyceraldehyde 3-phosphate <=> 3-Phospho-D-glyceroyl phosphate. D-Glyceraldehyde 3-phosphate + Orthophosphate + NAD+ <=> 3-Phospho-D-glyceroyl phosphate + NADH + H+ (R01061, EC 1.2.1.12). Catalysed by glyceraldehyde 3-phosphate dehydrogenase (phosphorylating): 114354027.
3. 3-Phospho-D-glyceroyl phosphate <=> 3-Phospho-D-glycerate. ATP + 3-Phospho-D-glycerate <=> ADP + 3-Phospho-D-glyceroyl phosphate (R01512, EC 2.7.2.3). Catalysed by phosphoglycerate kinase: Pgk (114364825).
4. 3-Phospho-D-glycerate <=> 2-Phospho-D-glycerate. 2-Phospho-D-glycerate <=> 3-Phospho-D-glycerate (R01518, EC 5.4.2.11). Catalysed by 2,3-bisphosphoglycerate-dependent phosphoglycerate mutase: Pglym (114365332).
5. 2-Phospho-D-glycerate <=> Phosphoenolpyruvate. 2-Phospho-D-glycerate <=> Phosphoenolpyruvate + H2O (R00658, EC 4.2.1.11). Catalysed by enolase 1/2/3: Eno (114354666), 114359700.
6. Phosphoenolpyruvate => Pyruvate. ATP + Pyruvate <=> ADP + Phosphoenolpyruvate (R00200, EC 2.7.1.40). Catalysed by pyruvate kinase: 114352041, 114352241, 114361011, 114361018.

## Pentose phosphate pathway, non-oxidative phase, fructose-6P => ribose-5P (module M00007, complete in this genome)
1. D-Fructose 6-phosphate + D-Glyceraldehyde 3-phosphate <=> D-Erythrose 4-phosphate + D-Xylulose 5-phosphate (R01067, EC 2.2.1.1). Catalysed by transketolase: 114355941.
2. D-Erythrose 4-phosphate + D-Fructose 6-phosphate <=> Sedoheptulose 7-phosphate + D-Glyceraldehyde 3-phosphate. Sedoheptulose 7-phosphate + D-Glyceraldehyde 3-phosphate <=> D-Erythrose 4-phosphate + D-Fructose 6-phosphate (R08575, EC 2.2.1.2). Catalysed by transaldolase: Taldo (114366223).
3. Sedoheptulose 7-phosphate + D-Glyceraldehyde 3-phosphate <=> D-Ribose 5-phosphate + D-Xylulose 5-phosphate (R01641, EC 2.2.1.1). Catalysed by transketolase: 114355941.
4. D-Xylulose 5-phosphate <=> D-Ribulose 5-phosphate. D-Ribulose 5-phosphate <=> D-Xylulose 5-phosphate (R01529, EC 5.1.3.1). Catalysed by ribulose-phosphate 3-epimerase: Rpe (114363997).
5. D-Ribulose 5-phosphate <=> D-Ribose 5-phosphate. D-Ribose 5-phosphate <=> D-Ribulose 5-phosphate (R01056, EC 5.3.1.6). Catalysed by ribose 5-phosphate isomerase A: Rpi (114352083).

## Citrate cycle, first carbon oxidation, oxaloacetate => 2-oxoglutarate (module M00010, complete in this genome)
1. Oxaloacetate + Acetyl-CoA => Citrate. Citrate + CoA <=> Acetyl-CoA + H2O + Oxaloacetate (R00351, EC 2.3.3.1). Catalysed by citrate synthase: kdn (114360813).
2. Citrate => Isocitrate. Citrate <=> cis-Aconitate + H2O (R01325, EC 4.2.1.3). Catalysed by aconitate hydratase: mAcon1 (114357308). Then: Isocitrate <=> cis-Aconitate + H2O (R01900, EC 4.2.1.3). Catalysed by aconitate hydratase: mAcon1. Alternatively: Citrate <=> Isocitrate (R01324, EC 4.2.1.3). Catalysed by aconitate hydratase: mAcon1.
3. Isocitrate => 2-Oxoglutarate. Isocitrate + NADP+ <=> Oxalosuccinate + NADPH + H+ (R01899, EC 1.1.1.42). Catalysed by isocitrate dehydrogenase: 114363520, Idh (114364351). Then: Oxalosuccinate <=> 2-Oxoglutarate + CO2 (R00268, EC 1.1.1.42). Catalysed by isocitrate dehydrogenase: 114363520, Idh. Alternatively: Isocitrate + NADP+ <=> 2-Oxoglutarate + CO2 + NADPH + H+ (R00267, EC 1.1.1.42). Catalysed by isocitrate dehydrogenase: 114363520, Idh. Alternatively: Isocitrate + NAD+ <=> 2-Oxoglutarate + CO2 + NADH + H+ (R00709, EC 1.1.1.41). Catalysed by isocitrate dehydrogenase (NAD+): Idh3a (114349779), Idh3g (114353868), Idh3b (114356116).

## Serine biosynthesis, glycerate-3P => serine (module M00020, complete in this genome)
1. 3-Phospho-D-glycerate <=> 3-Phosphonooxypyruvate. 3-Phospho-D-glycerate + NAD+ <=> 3-Phosphonooxypyruvate + NADH + H+ (R01513, EC 1.1.1.95). Catalysed by D-3-phosphoglycerate dehydrogenase / 2-oxoglutarate reductase: 114366533.
2. 3-Phosphonooxypyruvate <=> O-Phospho-L-serine. O-Phospho-L-serine + 2-Oxoglutarate <=> 3-Phosphonooxypyruvate + L-Glutamate (R04173, EC 2.6.1.52). Catalysed by phosphoserine aminotransferase: Psat1 (114352066).
3. O-Phospho-L-serine => L-Serine. O-Phospho-L-serine + H2O <=> L-Serine + Orthophosphate (R00582, EC 3.1.3.3). Catalysed by phosphoserine phosphatase: aay (114350710).

## Proline biosynthesis, glutamate => proline (module M00015, complete in this genome)
1. L-Glutamate => L-Glutamyl 5-phosphate. ATP + L-Glutamate <=> ADP + L-Glutamyl 5-phosphate (R00239, EC 2.7.2.11). Catalysed by delta-1-pyrroline-5-carboxylate synthetase: P5CS (114357296).
2. L-Glutamyl 5-phosphate => L-Glutamate 5-semialdehyde. L-Glutamate 5-semialdehyde + Orthophosphate + NADP+ <=> L-Glutamyl 5-phosphate + NADPH + H+ (R03313, EC 1.2.1.41). Catalysed by delta-1-pyrroline-5-carboxylate synthetase: P5CS.
3. L-Glutamate 5-semialdehyde => (S)-1-Pyrroline-5-carboxylate. L-Glutamate 5-semialdehyde <=> (S)-1-Pyrroline-5-carboxylate + H2O (R03314). Non-enzymatic.
4. (S)-1-Pyrroline-5-carboxylate => L-Proline. L-Proline + NADP+ <=> (S)-1-Pyrroline-5-carboxylate + NADPH + H+ (R01251, EC 1.5.1.2). Catalysed by pyrroline-5-carboxylate reductase: 114352319, P5cr (114357676).

## Arginine biosynthesis, ornithine => arginine (module M00844, complete in this genome)
1. Carbamoyl phosphate + L-Ornithine => L-Citrulline. Carbamoyl phosphate + L-Ornithine <=> Orthophosphate + L-Citrulline (R01398, EC 2.1.3.3). Catalysed by ornithine carbamoyltransferase: 114352281.
2. L-Citrulline + L-Aspartate => N-(L-Arginino)succinate. ATP + L-Citrulline + L-Aspartate <=> AMP + Diphosphate + N-(L-Arginino)succinate (R01954, EC 6.3.4.5). Catalysed by argininosuccinate synthase: Ass (114365359).
3. N-(L-Arginino)succinate => L-Arginine + Fumarate. N-(L-Arginino)succinate <=> Fumarate + L-Arginine (R01086, EC 4.3.2.1). Catalysed by argininosuccinate lyase: Argl (114353184).

## Cysteine biosynthesis, homocysteine + serine => cysteine (module M00338, complete in this genome)
1. L-Serine + L-Homocysteine => L-Cystathionine. L-Serine + L-Homocysteine <=> L-Cystathionine + H2O (R01290, EC 4.2.1.22). Catalysed by cystathionine beta-synthase: 114351865, 114351903.
2. L-Cystathionine => L-Cysteine. L-Cystathionine + H2O <=> L-Cysteine + Ammonia + 2-Oxobutanoate (R01001, EC 4.4.1.1). Catalysed by cystathionine gamma-lyase: Cth (114351744).

## Further reactions
3-Methyl-2-oxobutanoic acid <=> L-Valine. L-Valine + 2-Oxoglutarate <=> 3-Methyl-2-oxobutanoic acid + L-Glutamate (R01214, EC 2.6.1.42). Catalysed by branched-chain amino acid aminotransferase: Bcat (114349913).
(S)-3-Methyl-2-oxopentanoic acid <=> L-Isoleucine. L-Isoleucine + 2-Oxoglutarate <=> (S)-3-Methyl-2-oxopentanoic acid + L-Glutamate (R02199, EC 2.6.1.42). Catalysed by branched-chain amino acid aminotransferase: Bcat.
L-Threonine => 2-Oxobutanoate. L-Threonine <=> 2-Oxobutanoate + Ammonia (R00996, EC 4.3.1.19). Catalysed by threonine dehydratase: 114364520, 114364522, 114364523, 114364526, 114364549, 114364559.
L-Methionine => S-Adenosyl-L-methionine. Orthophosphate + Diphosphate + S-Adenosyl-L-methionine <=> ATP + L-Methionine + H2O (R00177, EC 2.5.1.6). Catalysed by S-adenosylmethionine synthetase: Sam-S (114357084).
N-Acetylornithine => L-Ornithine. N-Acetylornithine + H2O <=> Acetate + L-Ornithine (R00669, EC 3.5.1.14). Catalysed by aminoacylase: 114354272, 114358927, 114359563, 114364278.
L-Arginine => L-Ornithine + Urea. L-Arginine + H2O <=> L-Ornithine + Urea (R00551, EC 3.5.3.1). Catalysed by arginase: arg (114355625).
D-Fructose 6-phosphate <=> D-Fructose 1,6-bisphosphate. ATP + D-Fructose 6-phosphate <=> ADP + D-Fructose 1,6-bisphosphate (R00756, EC 2.7.1.11). Catalysed by 6-phosphofructokinase 1: Pfk (114349765).
D-Fructose 1,6-bisphosphate <=> D-Glyceraldehyde 3-phosphate. D-Fructose 1,6-bisphosphate <=> Glycerone phosphate + D-Glyceraldehyde 3-phosphate (R01068, EC 4.1.2.13). Catalysed by fructose-bisphosphate aldolase, class I: 114358611, 114366092, 114366093.
Phenylpyruvate => L-Phenylalanine. L-Phenylalanine + 2-Oxoglutarate <=> Phenylpyruvate + L-Glutamate (R00694, EC 2.6.1.1). Catalysed by aspartate aminotransferase, cytoplasmic: Got1 (114350930); aspartate aminotransferase, mitochondrial: Got2 (114349626).
3-(4-Hydroxyphenyl)pyruvate => L-Tyrosine. L-Tyrosine + 2-Oxoglutarate <=> 3-(4-Hydroxyphenyl)pyruvate + L-Glutamate (R00734, EC 2.6.1.1). Catalysed by aspartate aminotransferase, cytoplasmic: Got1; aspartate aminotransferase, mitochondrial: Got2.
O-Acetyl-L-serine + Hydrogen sulfide => L-Cysteine. O-Acetyl-L-serine + Hydrogen sulfide <=> L-Cysteine + Acetate (R00897, EC 2.5.1.47). Catalysed by cysteine synthase: 114365597.
D-Ribose 5-phosphate => 5-Phospho-alpha-D-ribose 1-diphosphate. ATP + D-Ribose 5-phosphate <=> AMP + 5-Phospho-alpha-D-ribose 1-diphosphate (R01049, EC 2.7.6.1). Catalysed by ribose-phosphate pyrophosphokinase: 114354141, Prps (114359474).
Pyruvate => Oxaloacetate. ATP + Pyruvate + HCO3- <=> ADP + Orthophosphate + Oxaloacetate (R00344, EC 6.4.1.1). Catalysed by pyruvate carboxylase: 114353952.
L-Aspartate <=> Oxaloacetate. L-Aspartate + 2-Oxoglutarate <=> Oxaloacetate + L-Glutamate (R00355, EC 2.6.1.1). Catalysed by aspartate aminotransferase, cytoplasmic: Got1; aspartate aminotransferase, mitochondrial: Got2.
L-Aspartate => L-Asparagine. ATP + L-Aspartate + L-Glutamine + H2O <=> AMP + Diphosphate + L-Asparagine + L-Glutamate (R00578, EC 6.3.5.4). Catalysed by asparagine synthase (glutamine-hydrolysing): AsnS (114350169).
L-Glutamate => L-Glutamine. ATP + L-Glutamate + Ammonia <=> ADP + Orthophosphate + L-Glutamine (R00253, EC 6.3.1.2). Catalysed by glutamine synthetase: 114354923, 114354925, 114361785, 114363380.
L-Threonine <=> Glycine. L-Threonine <=> Glycine + Acetaldehyde (R00751, EC 4.1.2.48). Catalysed by threonine aldolase: 114353815, 114356070.
Glycine <=> L-Serine. 5,10-Methylenetetrahydrofolate + Glycine + H2O <=> Tetrahydrofolate + L-Serine (R00945, EC 2.1.2.1). Catalysed by glycine hydroxymethyltransferase: Shmt (114365580).
L-Serine => Pyruvate. L-Serine <=> Pyruvate + Ammonia (R00220, EC 4.3.1.19). Catalysed by threonine dehydratase: 114364520, 114364522, 114364523, 114364526, 114364549, 114364559.
2-Oxoglutarate <=> L-Glutamate. L-Alanine + 2-Oxoglutarate <=> Pyruvate + L-Glutamate (R00258, EC 2.6.1.2). Catalysed by alanine transaminase: 114354028, 114354039, 114364172.
(S)-1-Pyrroline-5-carboxylate => L-Proline. L-Proline + NAD+ <=> (S)-1-Pyrroline-5-carboxylate + NADH + H+ (R01248, EC 1.5.1.2). Catalysed by pyrroline-5-carboxylate reductase: 114352319, P5cr.
O-Phospho-L-serine => L-Cysteine. O-Phospho-L-serine + Hydrogen sulfide <=> L-Cysteine + Orthophosphate (R07274, EC 2.5.1.47). Catalysed by cysteine synthase: 114365597.
L-Phenylalanine => L-Tyrosine. Tetrahydrobiopterin + L-Phenylalanine + Oxygen <=> Dihydrobiopterin + L-Tyrosine + H2O (R01795, EC 1.14.16.1). Catalysed by phenylalanine-4-hydroxylase: PAH (114350192).
L-Leucine <=> 4-Methyl-2-oxopentanoate. L-Leucine + 2-Oxoglutarate <=> 4-Methyl-2-oxopentanoate + L-Glutamate (R01090, EC 2.6.1.42). Catalysed by branched-chain amino acid aminotransferase: Bcat.

## Other genes on the map
Gogat (114358173): glutamate synthase [NADH], amyloplastic [K00264; EC 1.4.1.14]

## Modules complete in this genome
Serine biosynthesis, glycerate-3P => serine (M00020)
Cysteine biosynthesis, homocysteine + serine => cysteine (M00338)
Citrate cycle, first carbon oxidation, oxaloacetate => 2-oxoglutarate (M00010)
Glycolysis, core module involving three-carbon compounds (M00002)
PRPP biosynthesis, ribose-5P => PRPP (M00005)
Pentose phosphate pathway, non-oxidative phase, fructose-6P => ribose-5P (M00007)
Proline biosynthesis, glutamate => proline (M00015)
Arginine biosynthesis, ornithine => arginine (M00844)
